recon2 (ImNotaGit/MTA): Starch and sucrose metabolism
Organism: Homo sapiens
33 reactions and 29 genes.

1. alpha-amylase, extracellular (strch1 -> strch2) (AMY1e), EC 3.2.1.1
   8 H2O + starch, structure 1 (1,6-{7[1,4-Glc], 4[1,4-Glc]}) -> 8 D-glucose + starch, structure 2 (1,6-{2[1,4-Glc], [1,4-Glc]})  (extracellular space)
   Genes: (SLC3A2) or (AMY2B) or (AMY1C) or (AMY1A) or (AMY1B) or (SLC3A1 and SLC7A9) or (AMY1A) or (AMY2A)

2. RE0915 (RE0915E), EC 3.2.1.1
   H2O + Maltotetraose <-> D-glucose + maltotriose  (extracellular space)
   Genes: (AMY2B) or (LYZL1) or (AMY1A) or (AMY1B) or (AMY1C) or (AMY2A) or (AMY1A) or (AMY1B) or (AMY1C) or (AMY2A)
   Evidence: PMID 385176, 8528071, 890964

3. RE0926 (RE0926E), EC 3.2.1.1
   H2O + maltopentaose <-> D-glucose + Maltotetraose  (extracellular space)
   Genes: (AMY1A) or (AMY1B) or (AMY1C) or (AMY2A) or (AMY1A) or (AMY1B) or (AMY1C) or (AMY2A) or (AMY2B) or (LYZL1)
   Evidence: PMID 385176, 8528071, 890964

4. RE0935 (RE0935E), EC 3.2.1.1
   H2O + Maltohexaose <-> D-glucose + maltopentaose  (extracellular space)
   Genes: (AMY1A) or (AMY1B) or (AMY1C) or (AMY2A) or (AMY1A) or (AMY1B) or (AMY1C) or (AMY2A) or (AMY2B) or (LYZL1)
   Evidence: PMID 385176, 8528071, 890964

5. RE0944 (RE0944E), EC 3.2.1.1
   H2O + maltoheptaose <-> D-glucose + Maltohexaose  (extracellular space)
   Genes: (AMY1A) or (AMY1B) or (AMY1C) or (AMY2A) or (AMY1A) or (AMY1B) or (AMY1C) or (AMY2A) or (AMY2B) or (LYZL1)
   Evidence: PMID 385176, 8528071, 890964

6. RE0958 (RE0958E), EC 3.2.1.1
   H2O + maltodecaose <-> D-glucose + maltononaose  (extracellular space)
   Genes: (AMY1A) or (AMY1B) or (AMY1C) or (AMY2A) or (AMY1A) or (AMY1B) or (AMY1C) or (AMY2A) or (AMY2B) or (LYZL1)
   Evidence: PMID 8528071, 890964

7. Maltodextrin glucosidase (maltotriose), extracellular (MLTG1e), EC 3.2.1.20
   H2O + maltotriose -> D-glucose + Maltose  (extracellular space)
   Genes: MGAM
   Evidence: PMID 3143729

8. alpha-glucosidase, extracellular (MALTe), EC 3.2.1.20
   H2O + Maltose -> 2 D-glucose  (extracellular space)
   Genes: MGAM
   Evidence: PMID 3143729

9. oligo-1,6-glucosidase (strch2 ->strch3), extracellular (O16G2e), EC 3.2.1.10
   H2O + starch, structure 2 (1,6-{2[1,4-Glc], [1,4-Glc]}) -> D-glucose + Maltose  (extracellular space)
   Genes: SI

10. alpha-amylase, extracellular (glygn2 -> glygn4) (AMY2e), EC 3.2.1.1
   8 H2O + glycogen, structure 2 (glycogenin-1,6-{7[1,4-Glc], 4[1,4-Glc]}) -> 8 D-glucose + glycogen, structure 4 (glycogenin-1,6-{2[1,4-Glc], [1,4-Glc]})  (extracellular space)
   Genes: (SLC3A2) or (AMY2B) or (AMY1C) or (AMY1A) or (AMY1B) or (SLC3A1 and SLC7A9) or (AMY1A) or (AMY2A)

11. oligo-1,6-glucosidase (glygn4 -> glygn5), extracellular (O16G1e), EC 3.2.1.10
   H2O + glycogen, structure 4 (glycogenin-1,6-{2[1,4-Glc], [1,4-Glc]}) -> D-glucose + glycogen, structure 5 (glycogenin-2[1,4-Glc])  (extracellular space)
   Genes: SI

12. glucoamylase, extracellular (glygn5 -> malt) (GAMYe), EC 3.2.1.3
   H2O + glycogen, structure 5 (glycogenin-2[1,4-Glc]) -> Maltose + Tyr-194 of apo-glycogenin protein (primer for glycogen synthesis)  (extracellular space)
   Genes: MGAM
   Evidence: PMID 3143729

13. Maltodextrin glucosidase (maltotriose), lysosome (MLTG1ly), EC 3.2.1.20
   H2O + maltotriose -> D-glucose + Maltose  (lysosome)
   Genes: GAA
   Evidence: PMID 3049072

14. alpha-glucosidase, lysosomal (MALTly), EC 3.2.1.20
   H2O + Maltose -> 2 D-glucose  (lysosome)
   Genes: GAA
   Evidence: PMID 3049072

15. alpha,alpha-trehalase (TREH), EC 3.2.1.28
   H2O + Trehalose -> 2 D-glucose  (cytosol)
   Genes: PGGHG

16. alpha,alpha-trehalase (TREHe), EC 3.2.1.28
   H2O + Trehalose -> 2 D-glucose  (extracellular space)
   Genes: TREH
   Evidence: PMID 12065209, 9427547

17. UDPglucose 6-dehydrogenase (UDPGD), EC 1.1.1.22
   H2O + 2 NAD+ + UDPglucose -> 3 H+ + 2 NADH + UDP-D-glucuronate  (cytosol)
   Genes: UGDH
   Evidence: PMID 9296457, 9737970

18. UDPglucose pyrophosphohydrolase (UDPGP), EC 3.6.1.9
   H2O + UDPglucose -> 2 H+ + D-Glucose 1-phosphate + UMP  (cytosol)
   Genes: (ENPP1) or (ENPP3) or (ENPP2)

19. UDPglucose pyrophosphohydrolase Pyrimidine metabolism / Starch and sucrose metabolism EC:3.6.1.45 (r0093)
   H2O + UDPglucose -> 2 H+ + UMP + D-Glucose 1-phosphate  (extracellular space)
   Genes: NIT2
   Evidence: PMID 11579996, 11946484, 12429023, 12846830, 1315502, 2822037, 2848456, 3001038, 4403504, 7532398, 7860751, 8001561

20. RE0944 (RE0944C), EC 3.2.1.1
   H2O + maltoheptaose <-> D-Fructose + Maltohexaose  (cytosol)
   Evidence: PMID 385176, 8528071, 890964

21. RE0915 (RE0915C), EC 3.2.1.1
   H2O + Maltotetraose <-> D-Fructose + maltotriose  (cytosol)
   Evidence: PMID 385176, 8528071, 890964

22. RE0926 (RE0926C), EC 3.2.1.1
   H2O + maltopentaose <-> D-Fructose + Maltotetraose  (cytosol)
   Evidence: PMID 385176, 8528071, 890964

23. RE0935 (RE0935C), EC 3.2.1.1
   H2O + Maltohexaose <-> D-Fructose + maltopentaose  (cytosol)
   Evidence: PMID 385176, 8528071, 890964

24. RE0958 (RE0958C), EC 3.2.1.1
   H2O + maltodecaose <-> D-Fructose + maltononaose  (cytosol)
   Evidence: PMID 8528071, 890964

25. Maltodextrin glucosidase (maltotriose) (MLTG1), EC 3.2.1.20
   H2O + maltotriose -> D-glucose + Maltose  (cytosol)
   Genes: GANC
   Evidence: PMID 12370436

26. alpha-glucosidase (MALT), EC 3.2.1.20
   H2O + Maltose -> 2 D-glucose  (cytosol)
   Genes: GANC
   Evidence: PMID 12370436, 7018580

27. glycogenin self-glucosylation (GGNG)
   8 UDPglucose + Tyr-194 of apo-glycogenin protein (primer for glycogen synthesis) -> 8 H+ + 8 UDP + primed glycogenin (glycogenin-8[1,4-Glc])  (cytosol)
   Genes: (GYG2) and (GYS2) or (GYS2) and (GYG1) or (GYS1) and (GYG1) or (GYG2) and (GYS1)
   Evidence: PMID 15238248, 8602861, 9857012

28. glycogen synthase (ggn -> glygn1) (GLGNS1), EC 2.4.1.11
   3 UDPglucose + primed glycogenin (glycogenin-8[1,4-Glc]) -> 3 H+ + 3 UDP + glycogen, structure 1 (glycogenin-11[1,4-Glc])  (cytosol)
   Genes: (GYG2) and (GYS1) or (GYS2) and (GYG1) or (GYS1) and (GYG1) or (GYG2) and (GYS2)
   Evidence: PMID 15238248

29. 1,4-alpha-glucan branching enzyme (glygn1 -> glygn2) (GLBRAN), EC 2.4.1.18
   glycogen, structure 1 (glycogenin-11[1,4-Glc]) -> glycogen, structure 2 (glycogenin-1,6-{7[1,4-Glc], 4[1,4-Glc]})  (cytosol)
   Genes: GBE1
   Evidence: PMID 8463281

30. glycogen phosphorylase (glygn2 -> dxtrn) (GLPASE1), EC 2.4.1.1
   3 phosphate + glycogen, structure 2 (glycogenin-1,6-{7[1,4-Glc], 4[1,4-Glc]}) -> 3 D-Glucose 1-phosphate + phosphorylase-limit dextrin (glycogenin-1,6{4[1,4-Glc], 4[1,4-Glc]})  (cytosol)
   Genes: (PYGB) or (PYGM) or (PYGL)
   Evidence: PMID 3346228

31. glycogen debranching enzyme (GLDBRAN), EC 3.2.1.33
   H2O + phosphorylase-limit dextrin (glycogenin-1,6{4[1,4-Glc], 4[1,4-Glc]}) -> D-glucose + glycogen, structure 3 (glycogenin-7[1,4-Glc])  (cytosol)
   Genes: (AGL) or (AGL) or (AGL) or (AGL) or (AGL) or (AGL)
   Evidence: PMID 1374391
   Note: lumped reaction, combination of 4-alpha-D-glucanotransferase (2.4.1.25) and amylo-alpha-1,6-glucosidase (3.2.1.33) NCD

32. glycogen phosphorylase (amyls -> glc-D) (GLPASE2), EC 2.4.1.1
   7 H2O + glycogen, structure 3 (glycogenin-7[1,4-Glc]) -> 7 D-glucose + Tyr-194 of apo-glycogenin protein (primer for glycogen synthesis)  (cytosol)
   Genes: (PYGB) or (PYGL) or (PYGM)
   Evidence: PMID 3346228

33. EC:2.4.1.1 (r1393)
   7 phosphate + glycogen, structure 3 (glycogenin-7[1,4-Glc]) -> 7 D-Glucose 1-phosphate + primed glycogenin (glycogenin-8[1,4-Glc])  (cytosol)
   Evidence: PMID 12133002, 4475632, 5810070 Closed in the default model.